One subsystem of HOT1A3_annotate_genome_gapfill_model_SEED_model (wosnat/HOT1A3-model), a genome-scale metabolic model of an organism or community that the file does not name: 4 reactions and 7 genes.
The model file names no subsystems; reactions are grouped by the subsystem or pathway that their identifiers have in BiGG, VMH, KEGG or MetaCyc, so a group may be only a fragment of its pathway.

- Palmitoyl-CoA + Retinol => CoA + Retinol palmitate in the cytosol_0. Palmitoyl-CoA:retinol O-acyltransferase (EC 2.3.1.76), encoded by ACZ81_RS07135.
- Retinol + Acyl-CoA => CoA + H+ + Retinyl ester in the cytosol_0. Acyl-CoA:retinol O-acyltransferase (EC 2.3.1.76), encoded by ACZ81_RS07135.
- NAD + Retinol <=> NADH + H+ + Retinal in the cytosol_0. Retinol:NAD+ oxidoreductase (EC 1.1.1.1, 1.1.1.105), encoded by ACZ81_RS08955 or ACZ81_RS07295 or ACZ81_RS15785 or ACZ81_RS07000 or ACZ81_RS01595 or ACZ81_RS02770.
- Palmitoyl-CoA + 11-cis-Retinol => CoA + 11-cis-Retinyl palmitate in the cytosol_0. Palmitoyl-CoA:retinol O-acyltransferase (EC 2.3.1.76), encoded by ACZ81_RS07135.

Genes: ACZ81_RS07135, ACZ81_RS08955, ACZ81_RS07295, ACZ81_RS15785, ACZ81_RS07000, ACZ81_RS01595, ACZ81_RS02770

Subsystem: Retinol metabolism